SRR9275559.asm1 (Gibbons-Lab/2021_microbiome_course_data): Valine, leucine, and isoleucine metabolism
Organism: an organism or community that the file does not name
21 reactions and 16 genes.
The model file names no subsystems; reactions are grouped by the subsystem or pathway that their identifiers have in BiGG, VMH, KEGG or MetaCyc, so a group may be only a fragment of its pathway.

1. 3-hydroxyisobutyryl-CoA hydrolase, EC 3.1.2.4
   (S)-3-Hydroxyisobutyryl-CoA + H2O => 3-Hydroxy-2-methylpropanoate + CoA + H+  (cytosol)
   MetaNetX MNXR137943

2. Acyl CoA dehydrogenase  isobutyryl CoA, EC 1.3.99.2
   2 Isobutyryl-CoA + O2 => 2 2-Methylprop-2-enoyl-CoA + 2 H2O  (cytosol)
   MetaNetX MNXR95362

3. Dihydroxy-acid dehydratase (2,3-dihydroxy-3-methylbutanoate), EC 4.2.1.9
   (R)-2,3-Dihydroxy-3-methylbutanoate => 3-Methyl-2-oxobutanoate + H2O  (cytosol)
   Genes: k141_68_70
   Rhea 24809, 24810; KEGG R04441; MetaNetX MNXR97358

4. 2-isopropylmalate synthase, EC 2.3.3.13
   3-Methyl-2-oxobutanoate + Acetyl-CoA + H2O => 3-Carboxy-3-hydroxy-4-methylpentanoate + CoA + H+  (cytosol)
   Genes: k141_39_16
   Rhea 21524, 21525; KEGG R01213; MetaNetX MNXR100879

5. 2-isopropylmalate hydratase, EC 4.2.1.33
   2-Isopropylmaleate + H2O <=> 3-Carboxy-3-hydroxy-4-methylpentanoate  (cytosol)
   Genes: k141_7_18 or k141_7_19 or (k141_7_18 and k141_7_19)
   Rhea 16293, 16294; KEGG R03968; MetaNetX MNXR100826

6. Valine transaminase, EC 2.6.1.42, 2.6.1.6
   2-Oxoglutarate + L-Valine <=> 3-Methyl-2-oxobutanoate + L-Glutamate  (cytosol)
   Genes: k141_31_84
   Rhea 24813, 24814; KEGG R01214; MetaNetX MNXR96230

7. Valine-pyruvate aminotransferase, EC 2.6.1.66
   3-Methyl-2-oxobutanoate + L-Alanine <=> Pyruvate + L-Valine  (cytosol)
   Genes: k141_14_16 or k141_23_6
   Rhea 22912, 22913; KEGG R01215; MetaNetX MNXR105217

8. 2-aceto-2-hydroxybutanoate synthase, EC 2.2.1.6
   2-Oxobutanoate + H+ + Pyruvate => (S)-2-Aceto-2-hydroxybutanoate + CO2  (cytosol)
   Genes: k141_24_55 or k141_24_56 or (k141_24_55 and k141_24_56)
   Rhea 27654, 27655; KEGG R08648; MetaNetX MNXR95260

9. Ketol-acid reductoisomerase (2-Acetolactate), EC 1.1.1.86
   (S)-2-Aceto-2-hydroxybutanoate + H+ + NADPH <=> (R)-2,3-Dihydroxy-3-methylpentanoate + NADP+  (cytosol)
   Genes: k141_39_59 or k141_39_60
   Rhea 13493, 13494; MetaNetX MNXR100902

10. Dihydroxy-acid dehydratase (2,3-dihydroxy-3-methylpentanoate), EC 4.2.1.9
   (R)-2,3-Dihydroxy-3-methylpentanoate => (S)-3-Methyl-2-oxopentanoate + H2O  (cytosol)
   Genes: k141_68_70
   Rhea 27694, 27695; KEGG R05070; MetaNetX MNXR97359

11. Isoleucine transaminase, EC 2.6.1.42
   2-Oxoglutarate + L-Isoleucine <=> (S)-3-Methyl-2-oxopentanoate + L-Glutamate  (cytosol)
   Genes: k141_31_84
   Rhea 24801, 24802; KEGG R02199; MetaNetX MNXR96228

12. Leucine transaminase, EC 2.6.1.42, 2.6.1.6, 2.6.1.67
   2-Oxoglutarate + L-Leucine <=> 4-Methyl-2-oxopentanoate + L-Glutamate  (cytosol)
   Genes: k141_31_84
   Rhea 18321, 18322; KEGG R01090; MetaNetX MNXR96229

13. Acetolactate synthase, EC 2.2.1.6
   H+ + 2 Pyruvate => (S)-2-Acetolactate + CO2  (cytosol)
   Genes: k141_24_55 or k141_24_56 or (k141_24_55 and k141_24_56)
   Rhea 25249, 25250; KEGG R00226; MetaNetX MNXR95271

14. Ketol-acid reductoisomerase (2,3-dihydroxy-3-methylbutanoate), EC 1.1.1.383, 1.1.1.86
   (R)-2,3-Dihydroxy-3-methylbutanoate + NADP+ <=> (S)-2-Acetolactate + H+ + NADPH  (cytosol)
   Genes: k141_39_59 or k141_39_60
   Rhea 22068, 22069; KEGG R04439; MetaNetX MNXR97523

15. IBHH
   2 methylbutyraldehyde + NADH <=> H+ + Isobutanol + NAD+  (cytosol)
   Genes: k141_11_15 or k141_55_5

16. 3-isopropylmalate dehydrogenase, EC 1.1.1.85
   3-Carboxy-2-hydroxy-4-methylpentanoate + NAD+ => 3-Carboxy-4-methyl-2-oxopentanoate + H+ + NADH  (cytosol)
   Genes: k141_19_11
   Rhea 10892, 10893; KEGG R04426; MetaNetX MNXR100878

17. 2-Oxo-4-methyl-3-carboxypentanoate decarboxylation, EC 1.1.1.85
   3-Carboxy-4-methyl-2-oxopentanoate + H+ => 4-Methyl-2-oxopentanoate + CO2  (cytosol)
   Genes: k141_19_11 (can also be spontaneous)
   Rhea 25078, 25079; KEGG R01652; MetaNetX MNXR102180

18. 3-isopropylmalate dehydratase, EC 4.2.1.33
   3-Carboxy-2-hydroxy-4-methylpentanoate <=> 2-Isopropylmaleate + H2O  (cytosol)
   Genes: k141_7_18 or k141_7_19 or (k141_7_18 and k141_7_19)
   Rhea 10676, 10677; KEGG R04001; MetaNetX MNXR100827

19. Methylmalonate semialdehyde dehydrogenase, EC 1.2.1.27
   2-Methyl-3-oxopropanoate + CoA + NAD+ => CO2 + NADH + Propanoyl-CoA  (cytosol)
   KEGG R00922; MetaNetX MNXR101662

20. L-threonine deaminase, EC 4.3.1.19
   L-Threonine => 2-Oxobutanoate + Ammonium  (cytosol)
   Genes: k141_24_55 or k141_24_56 or k141_58_37 or k141_8_2
   Rhea 22108, 22109; KEGG R00996; MetaNetX MNXR104714

21. Isoleucine biosynthesi step i
   2-Oxobutanoate + Hydroxy ethyl Thiamin diphosphate => (S)-2-Aceto-2-hydroxybutanoate + Thiamine diphosphate  (cytosol)
   Genes: k141_24_56 or (k141_24_55 and k141_24_56)
   MetaNetX MNXR105294

Genes: k141_24_55, k141_24_56, k141_68_70, k141_11_15, k141_55_5, k141_31_84, k141_19_11, k141_7_18, k141_7_19, k141_39_16, k141_39_59, k141_39_60, k141_58_37, k141_8_2, k141_14_16, k141_23_6